Terpenoid backbone biosynthesis in Lactobacillus acidophilus NCFM
Subsystem of KBase model GCF_000011985.1, a genome-scale metabolic model of Lactobacillus acidophilus NCFM. It holds 9 reactions and 6 genes.
The model file names no subsystems; reactions are grouped by the subsystem or pathway that their identifiers have in BiGG, VMH, KEGG or MetaCyc, so a group may be only a fragment of its pathway.

1. (R)-Mevalonate:NADP+ oxidoreductase (CoA acylating), EC 1.1.1.34
   2 NADPH + 2 H+ + HMG-CoA => 2 NADP + CoA + Mevalonic acid  (cytosol)

2. ATP:(R)-mevalonate 5-phosphotransferase, EC 2.7.1.36
   ATP + Mevalonic acid <=> ADP + H+ + 5-phosphomevalonate  (cytosol)
   Genes: LBA1167

3. ATP:(R)-5-phosphomevalonate phosphotransferase, EC 2.7.4.2
   ATP + H+ + 5-phosphomevalonate <=> ADP + 5-diphosphomevalonate  (cytosol)
   Genes: LBA1169

4. ATP:(R)-5-diphosphomevalonate carboxy-lyase (adding ATP; isopentenyl-diphosphate-forming), EC 4.1.1.33
   ATP + 5-diphosphomevalonate => ADP + Phosphate + CO2 + Isopentenyldiphosphate  (cytosol)
   Genes: LBA1168

5. Isopentenyl-diphosphate delta3-delta2-isomerase, EC 5.3.3.2
   Isopentenyldiphosphate <=> DMAPP  (cytosol)
   Genes: LBA1171

6. Dimethylallyl-diphosphate:isopentenyl-diphosphate, EC 2.5.1.1
   Isopentenyldiphosphate + DMAPP => PPi + H+ + Geranyldiphosphate  (cytosol)
   Genes: LBA1329

7. Geranyl-diphosphate:isopentenyl-diphosphate geranyltrans-transferase, EC 2.5.1.10
   Isopentenyldiphosphate + Geranyldiphosphate => PPi + H+ + Farnesyldiphosphate  (cytosol)
   Genes: LBA1329

8. Undecaprenyl diphosphate synthase, EC 2.5.1.31
   8 Isopentenyldiphosphate + Farnesyldiphosphate <=> 8 PPi + 8 H+ + Bactoprenyl diphosphate  (cytosol)
   Genes: LBA1266

9. (2E,6E)-farnesyl-diphosphate:isopentenyl-diphosphate farnesyltranstransferase (adding 3 isopentenyl units), EC 2.5.1.83
   3 Isopentenyldiphosphate + Farnesyldiphosphate => 3 PPi + 3 H+ + all-trans-Hexaprenyl diphosphate  (cytosol)

Genes: LBA1171, LBA1168, LBA1167, LBA1329, LBA1169, LBA1266